Cardiolipin Biosynthesis CL(18:0/18:1(11Z)/20:4(5Z,8Z,11Z,14Z)/22:0) (SMP0099201, PW100224)

Organism: Drosophila melanogaster
Category: Metabolite Pathway / Metabolic

Description
Cardiolipin (CL) is an important component of the inner mitochondrial membrane where it constitutes about 20% of the total lipid composition. It is essential for the optimal function of numerous enzymes that are involved in mitochondrial energy metabolism (Wikipedia). Cardiolipin biosynthesis occurs mainly in the mitochondria, but there also exists an alternative synthesis route for CDP-diacylglycerol that takes place in the endoplasmic reticulum. This second route may supplement this pathway. All membrane-localized enzymes are coloured dark green in the image. First, dihydroxyacetone phosphate (or glycerone phosphate) from glycolysis is used by the cytosolic enzyme glycerol-3-phosphate dehydrogenase [NAD(+)] to synthesize sn-glycerol 3-phosphate. Second, the mitochondrial outer membrane enzyme glycerol-3-phosphate acyltransferase esterifies an acyl-group to the sn-1 position of sn-glycerol 3-phosphate to form 1-acyl-sn-glycerol 3-phosphate (lysophosphatidic acid or LPA). Third, the enzyme 1-acyl-sn-glycerol-3-phosphate acyltransferase converts LPA into phosphatidic acid (PA or 1,2-diacyl-sn-glycerol 3-phosphate) by esterifying an acyl-group to the sn-2 position of the glycerol backbone. PA is then transferred to the inner mitochondrial membrane to continue cardiolipin synthesis. Fourth, magnesium-dependent phosphatidate cytidylyltransferase catalyzes the conversion of PA into CDP-diacylglycerol. Fifth, CDP-diacylglycerol--glycerol-3-phosphate 3-phosphatidyltransferase synthesizes phosphatidylglycerophosphate (PGP). Sixth, phosphatidylglycerophosphatase and protein-tyrosine phosphatase dephosphorylates PGP to form phosphatidylglycerol (PG). Last, cardiolipin synthase catalyzes the synthesis of cardiolipin by transferring a phosphatidyl group from a second CDP-diacylglycerol to PG. It requires a divalent metal cation cofactor.

Steps
1. NADH + Dihydroxyacetone phosphate + Hydrogen Ion => NAD + Glycerol 3-phosphate; enzyme: Glycerol-3-phosphate dehydrogenase [NAD(+)], cytoplasmic (Gpdh)
2. Stearoyl-CoA + Glycerol 3-phosphate => Coenzyme A + LPA(18:0/0:0); enzyme: BcDNA.GH07066 (mino)
3. LPA(18:0/0:0) + cis-Vaccenoyl-CoA => Coenzyme A + PA(18:0/18:1(11Z)); enzyme: 1-acyl-sn-glycerol-3-phosphate acyltransferase (Agpat1)
4. Transport: PA(18:0/18:1(11Z)) [Mitochondrial Outer Membrane] => PA(18:0/18:1(11Z)) [Mitochondrial Inner Membrane]
5. Cytidine triphosphate + PA(18:0/18:1(11Z)) => CDP-DG(18:0/18:1(11Z)) + Pyrophosphate; enzyme: Phosphatidate cytidylyltransferase (CdsA-RA); EC 2.7.7.41
6. CDP-DG(18:0/18:1(11Z)) + Glycerol 3-phosphate => Cytidine monophosphate + PGP(18:0/18:1(11Z)); enzyme: CDP-diacylglycerol--glycerol-3-phosphate 3-phosphatidyltransferase (PL D); EC 2.7.8.5
7. Water + PGP(18:0/18:1(11Z)) => PG(18:0/18:1(11Z)) + Phosphate; enzyme: Phosphatidylglycerophosphatase and protein-tyrosine phosphatase 1 (PTPMT1)
8. CDP-DG(20:4(5Z,8Z,11Z,14Z)/22:0) + PG(18:0/18:1(11Z)) => Cytidine monophosphate + CL(18:0/18:1(11Z)/20:4(5Z,8Z,11Z,14Z)/22:0); enzyme: Probable cardiolipin synthase (CMP-forming) (CLS)

Linked pathways
Glycolysis via Dihydroxyacetone phosphate

Proteins
Phosphatidate cytidylyltransferase (CdsA-RA, B6IDT4); BcDNA.GH07066 (mino, Q9Y137); 1-acyl-sn-glycerol-3-phosphate acyltransferase (Agpat1, Q9VYJ4); Glycerol-3-phosphate dehydrogenase [NAD(+)], cytoplasmic (Gpdh, Q9VML0); CDP-diacylglycerol--glycerol-3-phosphate 3-phosphatidyltransferase (PL D, Q9VE36); Phosphatidylglycerophosphatase and protein-tyrosine phosphatase 1 (PTPMT1, Q9VCI6); Probable cardiolipin synthase (CMP-forming) (CLS, Q9VBN4)

Metabolites
CDP-DG(18:0/18:1(11Z)); CDP-DG(20:4(5Z,8Z,11Z,14Z)/22:0); CL(18:0/18:1(11Z)/20:4(5Z,8Z,11Z,14Z)/22:0); Coenzyme A; Cytidine monophosphate; Cytidine triphosphate; Dihydroxyacetone phosphate; Glycerol 3-phosphate; Hydrogen Ion; LPA(18:0/0:0); NAD; NADH; PA(18:0/18:1(11Z)); PG(18:0/18:1(11Z)); PGP(18:0/18:1(11Z)); Phosphate; Pyrophosphate; Stearoyl-CoA; Water; cis-Vaccenoyl-CoA

References
PMID 21676256, PMID 22409430, PMID 21985965, PMID 10731132, PMID 12537568, PMID 12537572